Pentose phosphate pathway in Cutibacterium acnes HL036PA1
Subsystem of AGORA2 Cutibacterium acnes HL036PA1, a genome-scale metabolic model of Cutibacterium acnes HL036PA1, version 2.01. It holds 22 reactions and 25 genes.

reaction | equation | compartment | EC | gene rule | PMID
arabinose isomerase | D-Arabinose <-> D-ribulose | cytosol | 5.3.1.3 | - | -
D-Ribulokinase | ATP + D-ribulose -> ADP + H+ + D-ribulose 5-phosphate(2-) | cytosol | 2.7.1.47 | - | -
Ribulose 5-Phosphate 3-Epimerase | D-ribulose 5-phosphate(2-) <-> D-xylulose 5-phosphate(2-) | cytosol | 5.1.3.1 | HMPREF9604_RS01860 or WP_002516775.1 | -
D-xylulose-5-phosphate:thiamin diphosphate glycolaldehydetransferase | H+ + Thiamine diphosphate + D-xylulose 5-phosphate(2-) <-> alpha,beta-Dihydroxyethyl-ThDP + Glyceraldehyde 3-phosphate | cytosol | - | WP_002518991.1 | -
2-Deoxy-D-ribose-5-phosphate acetaldehyde-lyase | 2-deoxy-D-ribose 5-phosphate(2-) <-> Acetaldehyde + Glyceraldehyde 3-phosphate | cytosol | 4.1.2.4 | HMPREF9604_RS05470 or HMPREF9604_RS01785 | -
2-dehydro-3-deoxy-D-gluconate-6-phosphate | 2-Dehydro-3-deoxy-D-gluconate 6-phosphate <-> Glyceraldehyde 3-phosphate + Pyruvate | cytosol | 4.1.2.14 | 765106.3.1299_1.peg or 765106.3.419_1.peg | -
Transaldolase | Glyceraldehyde 3-phosphate + Sedoheptulose 7-phosphate <-> D-Erythrose 4-phosphate + D-Fructose 6-phosphate | cytosol | 2.2.1.2 | 765106.3.335_41.peg | -
Sedoheptulose 1,7-bisphosphate D-glyceraldehyde-3-phosphate-lyase | Sedoheptulose 1,7-bisphosphate <-> Dihydroxyacetone phosphate + D-Erythrose 4-phosphate | cytosol | 4.1.2.13 | HMPREF9604_RS05630 or HMPREF9604_RS05570 | -
Transketolase | D-Erythrose 4-phosphate + D-xylulose 5-phosphate(2-) <-> D-Fructose 6-phosphate + Glyceraldehyde 3-phosphate | cytosol | 2.2.1.1 | 765106.3.839_42.peg | -
Transketolase | alpha-D-Ribose 5-phosphate + D-xylulose 5-phosphate(2-) <-> Glyceraldehyde 3-phosphate + Sedoheptulose 7-phosphate | cytosol | 2.2.1.1 | 765106.3.839_42.peg | -
ATPSedoheptulose 7-phosphate 1-phosphotransferase | ATP + Sedoheptulose 7-phosphate -> ADP + H+ + Sedoheptulose 1,7-bisphosphate | cytosol | 2.7.1.11 | WP_002534437.1 or HMPREF9604_RS07885 or WP_011183599.1 | -
Ribose-5-Phosphate Isomerase | alpha-D-Ribose 5-phosphate <-> D-ribulose 5-phosphate(2-) | cytosol | 5.3.1.6 | 765106.3.26_40.peg | -
Deoxyribokinase | ATP + 2-deoxy-D-ribose -> 2-deoxy-D-ribose 5-phosphate(2-) + ADP + H+ | cytosol | 2.7.1.15 | WP_002515739.1 or HMPREF9604_RS07525 | -
beta-D-Glucose-6-phosphateNADP+ 1-oxoreductase | beta-D-glucose 6-phosphate + NADP+ <-> 6-phospho-D-glucono-1,5-lactone + H+ + NADPH | cytosol | 1.1.1.49 | 765106.3.55_46.peg | -
6-Phosphogluconolactonase | 6-phospho-D-glucono-1,5-lactone + H2O -> 6-Phospho-D-gluconate + H+ | cytosol | 3.1.1.31 | 765106.3.53_31.peg | -
Phosphogluconate Dehydrogenase | 6-Phospho-D-gluconate + NADP+ -> CO2 + NADPH + D-ribulose 5-phosphate(2-) | cytosol | 1.1.1.351, 1.1.1.44 | 765106.3.20_18.peg | -
glucose 6-phosphate dehydrogenase | D-Glucose 6-phosphate + NADP+ -> 6-phospho-D-glucono-1,5-lactone + H+ + NADPH | cytosol | - | 765106.3.55_46.peg | -
ATP:Sedoheptulose 1-Phosphotransferase | Sedoheptulose + ATP <-> Sedoheptulose 1-phosphate + ADP + H+ | cytosol | 2.7.1.3 | HMPREF9604_RS00510 | -
Ribokinase | ATP + D-ribose -> ADP + H+ + alpha-D-Ribose 5-phosphate | cytosol | 2.7.1.15 | HMPREF9604_RS07525 or WP_002515739.1 | -
Phosphoribosylpyrophosphate Synthetase | ATP + alpha-D-Ribose 5-phosphate <-> AMP + H+ + 5-Phospho-alpha-D-ribose 1-diphosphate | cytosol | 2.7.6.1 | HMPREF9604_RS09995 or WP_002513271.1 | -
L-ribulokinase (L-ribulose) | ATP + L-Ribulose -> ADP + H+ + L-Ribulose 5-phosphate | cytosol | 2.7.1.16 | WP_002525255.1 or HMPREF9604_RS07280 | -
Xylulokinase | ATP + D-xylulose -> ADP + H+ + D-xylulose 5-phosphate(2-) | cytosol | 2.7.1.17 | - | -